Iron uptake and metabolism in an organism or community that the file does not name
Subsystem of GEM_coregenes_L_reuteri_in_MRS (Wannesvb/2025_GEMS_syncom_vagina), a genome-scale metabolic model of an organism or community that the file does not name. It holds 4 reactions and 1 gene.
The model file names no subsystems; reactions are grouped by the subsystem or pathway that their identifiers have in BiGG, VMH, KEGG or MetaCyc, so a group may be only a fragment of its pathway.

1. Ferrypioverdine  Pputida specific  Ton dependent transport (FE3PYOVD2tonex)
   Ferrypyoverdine P putida KT2440 specific [extracellular space] + H+ [periplasm] -> Ferrypyoverdine P putida KT2440 specific [periplasm] + H+ [cytosol]

2. Ferrypyoverdine  dissociation reduction  Pputida specific (FE3PYOVDDR2)
   2 Ferrypyoverdine P putida KT2440 specific + Reduced pyrroloquinoline-quinone <-> 2 Fe2+ + 2 H+ + Pyrroloquinoline-quinone + 2 Pyoverdine P putida specific  (periplasm)

3. Pyoverdine export system (PYOVD2tex)
   ATP [cytosol] + H2O [cytosol] + Pyoverdine P putida specific [periplasm] -> ADP [cytosol] + H+ [cytosol] + Phosphate [cytosol] + Pyoverdine P putida specific [extracellular space]
   Genes: GCF_030418275_1_ASM3041827v1_protein_faa_WP_011953595_1

4. Ferripyoverdine complex formation  P putida KT2440 specific (FE3PYOVDL2)
   Iron (Fe3+) + Pyoverdine P putida specific <-> Ferrypyoverdine P putida KT2440 specific  (extracellular space)
   Genes: none (spontaneous)